Murein Recycling in an organism or community that the file does not name
Subsystem of SRR9220611.asm1 (Gibbons-Lab/2021_microbiome_course_data), a genome-scale metabolic model of an organism or community that the file does not name. It holds 38 reactions and 46 genes.
The model file names no subsystems; reactions are grouped by the subsystem or pathway that their identifiers have in BiGG, VMH, KEGG or MetaCyc, so a group may be only a fragment of its pathway.

- D-Alanyl-D-alanine + H2O => 2 D-Alanine in the cytosol. D-alanine-D-alanine dipeptidase (EC 3.4.13.22), encoded by k141_108_115 or k141_17_6.
- H2O + Two disacharide linked murein units, tripeptide crosslinked tetrapeptide (A2pm->D-ala) (middle of chain) => Two linked disacharide tetrapeptide and tripeptide murein units (uncrosslinked, middle of chain) in the periplasm. Murein D,D-endopeptidase (murein3px4p) (periplasm), encoded by k141_0_85 or k141_105_108 or k141_108_121 or k141_29_112 or k141_29_314 or k141_59_117 or k141_59_76.
- Two linked disacharide tetrapeptide and tripeptide murein units (uncrosslinked, middle of chain) => N-Acetyl-D-glucosamine(anhydrous)N-Acetylmuramyl-tripeptide + N-Acetyl-D-glucosamine(anhydrous)N-Acetylmuramyl-tetrapeptide in the periplasm. Murein lytic transglycosylase (murein4p3p) (periplasm), encoded by k141_46_24 or k141_71_183 or k141_71_355 or k141_71_470 or k141_79_168 or k141_81_71 or k141_94_111 or k141_97_23.
- N-Acetyl-D-glucosamine(anhydrous)N-Acetylmuramyl-tripeptide + H2O => L-alanine-D-glutamate-meso-2,6-diaminoheptanedioate + N-Acetyl-D-glucosamine(anhydrous)N-Acetylmuramic acid in the periplasm. N-Acetyl-D-glucosamine(anhydrous)N-Acetylmuramyl-tripeptide amidase (periplasm), encoded by k141_105_26 or k141_23_16 or k141_71_354 or k141_99_4.
- L-alanine-D-glutamate-meso-2,6-diaminoheptanedioate [periplasm] + ATP [cytosol] + H2O [cytosol] => L-alanine-D-glutamate-meso-2,6-diaminoheptanedioate [cytosol] + ADP [cytosol] + H+ [cytosol] + Phosphate [cytosol]. Tripeptide (LalaDgluMdap) transport via ABC system (periplasm), encoded by k141_59_71 or k141_59_72 or k141_59_73 or k141_59_74 or (k141_59_71 and k141_59_72 and k141_59_73 and k141_59_74) or (k141_97_156 and k141_97_79 and k141_97_80 and k141_97_81 and k141_97_82) or (k141_97_78 and k141_97_79 and k141_97_80 and k141_97_81 and k141_97_82).
- L-alanine-D-glutamate-meso-2,6-diaminoheptanedioate + H2O => Meso-2,6-Diaminoheptanedioate + L-alanine-D-glutamate in the cytosol. L-alanyl-gamma-D-glutamyl-meso-diaminopimelate hydrolase, encoded by k141_97_152.
- L-alanine-D-glutamate <=> L-alanine-L-glutamate in the cytosol. L-alanyl-gamma-glutamate epimerase (EC 5.1.1.20), encoded by k141_97_151.
- L-alanine-L-glutamate + H2O => L-Alanine + L-Glutamate in the cytosol. L-alanyl-gamma-L-glutamate peptidase (EC 3.4.13.18), encoded by k141_109_12 or k141_79_27 or k141_88_65.
- L-alanine-D-glutamate-meso-2,6-diaminoheptanedioate + ATP + UDP-N-acetylmuramate => ADP + H+ + Phosphate + UDP-N-acetylmuramoyl-L-alanyl-D-gamma-glutamyl-meso-2,6-diaminopimelate in the cytosol. UDP-N-acetylmuramate:L-alanyl-gamma-D-glutamyl-meso-diaminopimelate ligase, encoded by k141_61_29.
- N-Acetyl-D-glucosamine(anhydrous)N-Acetylmuramic acid [periplasm] + H+ [periplasm] => N-Acetyl-D-glucosamine(anhydrous)N-Acetylmuramic acid [cytosol] + H+ [cytosol]. GlcNAc-anhMurNAc transport in via proton symport (periplasm), encoded by k141_108_61.
- N-Acetyl-D-glucosamine(anhydrous)N-Acetylmuramic acid + H2O => N-Acetyl-D-glucosamine + 1,6-anhydrous-N-Acetylmuramate in the cytosol. N-Acetyl-D-glucosamine(anhydrous)N-Acetylmuramyl beta -1,4-N-acetylglucosaminidase, encoded by k141_108_94 or k141_81_81.
- N-Acetyl-D-glucosamine + ATP => N-Acetyl-D-glucosamine 6-phosphate + ADP + H+ in the cytosol. N-acetylglucosamine kinase (EC 2.7.1.59), encoded by k141_81_93.
- 1,6-anhydrous-N-Acetylmuramate + ATP + H2O => N-acetylmuramate 6-phosphate + ADP + H+ in the cytosol. 1,6-anhydrous-N-Acetylmuramate kinase, encoded by k141_29_329.
- N-Acetyl-D-glucosamine(anhydrous)N-Acetylmuramyl-tripeptide [periplasm] + H+ [periplasm] => N-Acetyl-D-glucosamine(anhydrous)N-Acetylmuramyl-tripeptide [cytosol] + H+ [cytosol]. GlcNAc-anhMurNAc tripeptide transport in via proton symport (periplasm), encoded by k141_108_61.
- N-Acetyl-D-glucosamine(anhydrous)N-Acetylmuramyl-tripeptide + H2O => L-alanine-D-glutamate-meso-2,6-diaminoheptanedioate + N-Acetyl-D-glucosamine(anhydrous)N-Acetylmuramic acid in the cytosol. N-Acetyl-D-glucosamine(anhydrous)N-Acetylmuramyl-tripeptide amidase, encoded by k141_71_354 or k141_79_282.
- N-Acetyl-D-glucosamine(anhydrous)N-Acetylmuramyl-tripeptide + H2O => N-Acetyl-D-glucosamine + 1,6-anhydrous-N-Acetylmuramyl-tripeptide in the cytosol. N-Acetyl-D-glucosamine(anhydrous)N-Acetylmuramyl-tripeptide beta -1,4-N-acetylglucosaminidase, encoded by k141_108_94 or k141_81_81.
- 1,6-anhydrous-N-Acetylmuramyl-tripeptide + H2O => L-alanine-D-glutamate-meso-2,6-diaminoheptanedioate + 1,6-anhydrous-N-Acetylmuramate in the cytosol. Anhydrous-N-Acetylmuramyl-tripeptide amidase, encoded by k141_71_354 or k141_79_282.
- N-Acetyl-D-glucosamine(anhydrous)N-Acetylmuramyl-tetrapeptide + H2O => L-alanine-D-glutamate-meso-2,6-diaminoheptanedioate-D-alanine + N-Acetyl-D-glucosamine(anhydrous)N-Acetylmuramic acid in the periplasm. N-Acetyl-D-glucosamine(anhydrous)N-Acetylmuramyl-tetrapeptide amidase (periplasm), encoded by k141_105_26 or k141_23_16 or k141_71_354 or k141_99_4.
- L-alanine-D-glutamate-meso-2,6-diaminoheptanedioate-D-alanine + H2O => L-alanine-D-glutamate-meso-2,6-diaminoheptanedioate + D-Alanine in the periplasm. Tetrapeptide L,D-carboxypeptidase (periplasm), encoded by k141_59_76.
- L-alanine-D-glutamate-meso-2,6-diaminoheptanedioate-D-alanine [periplasm] + ATP [cytosol] + H2O [cytosol] => L-alanine-D-glutamate-meso-2,6-diaminoheptanedioate-D-alanine [cytosol] + ADP [cytosol] + H+ [cytosol] + Phosphate [cytosol]. Tetrapeptide (LalaDgluMdapDala) transport via ABC system (periplasm), encoded by k141_59_71 or k141_59_72 or k141_59_73 or k141_59_74 or (k141_59_71 and k141_59_72 and k141_59_73 and k141_59_74) or (k141_97_79 and k141_97_80 and k141_97_81 and k141_97_82) or (k141_97_78 and k141_97_79 and k141_97_80 and k141_97_81 and k141_97_82).
- L-alanine-D-glutamate-meso-2,6-diaminoheptanedioate-D-alanine + H2O => L-alanine-D-glutamate-meso-2,6-diaminoheptanedioate + D-Alanine in the cytosol. Tetrapeptide L,D-carboxypeptidase, encoded by k141_97_22.
- L-alanine-D-glutamate-meso-2,6-diaminoheptanedioate-D-alanine + ATP + UDP-N-acetylmuramate => ADP + H+ + Phosphate + UDP-N-acetylmuramoyl-L-alanyl-D-gamma-glutamyl-meso-2,6-diaminopimelate-D-alanine in the cytosol. UDP-N-acetylmuramate:L-alanyl-gamma-D-glutamyl-meso-diaminopimelate-D-alanine ligase, encoded by k141_61_29.
- H2O + UDP-N-acetylmuramoyl-L-alanyl-D-gamma-glutamyl-meso-2,6-diaminopimelate-D-alanine => D-Alanine + UDP-N-acetylmuramoyl-L-alanyl-D-gamma-glutamyl-meso-2,6-diaminopimelate in the cytosol. UDP-N-acetylmuramoyl-L-alanyl-D-gamma-glutamyl-meso-2,6-diaminopimelate-D-alanine L,D-carboxypeptidase, encoded by k141_97_22.
- N-Acetyl-D-glucosamine(anhydrous)N-Acetylmuramyl-tetrapeptide + H2O => D-Alanine + N-Acetyl-D-glucosamine(anhydrous)N-Acetylmuramyl-tripeptide in the periplasm. N-Acetyl-D-glucosamine(anhydrous)N-Acetylmuramyl-tetrapeptide L,D-carboxypeptidase (periplasmic), encoded by k141_59_76.
- N-Acetyl-D-glucosamine(anhydrous)N-Acetylmuramyl-tetrapeptide [periplasm] + H+ [periplasm] => N-Acetyl-D-glucosamine(anhydrous)N-Acetylmuramyl-tetrapeptide [cytosol] + H+ [cytosol]. GlcNAc-anhMurNAc tetrapeptide transport in via proton symport (periplasm), encoded by k141_108_61.
- N-Acetyl-D-glucosamine(anhydrous)N-Acetylmuramyl-tetrapeptide + H2O => L-alanine-D-glutamate-meso-2,6-diaminoheptanedioate-D-alanine + N-Acetyl-D-glucosamine(anhydrous)N-Acetylmuramic acid in the cytosol. N-Acetyl-D-glucosamine(anhydrous)N-Acetylmuramyl-tetrapeptide amidase, encoded by k141_71_354 or k141_79_282.
- N-Acetyl-D-glucosamine(anhydrous)N-Acetylmuramyl-tetrapeptide + H2O => D-Alanine + N-Acetyl-D-glucosamine(anhydrous)N-Acetylmuramyl-tripeptide in the cytosol. N-Acetyl-D-glucosamine(anhydrous)N-Acetylmuramyl-tetrapeptide L,D-carboxypeptidase, encoded by k141_97_22.
- N-Acetyl-D-glucosamine(anhydrous)N-Acetylmuramyl-tetrapeptide + H2O => N-Acetyl-D-glucosamine + 1,6-anhydrous-N-Acetylmuramyl-tetrapeptide in the cytosol. N-Acetyl-D-glucosamine(anhydrous)N-Acetylmuramyl-tetrapeptide beta -1,4-N-acetylglucosaminidase, encoded by k141_108_94 or k141_81_81.
- 1,6-anhydrous-N-Acetylmuramyl-tetrapeptide + H2O => L-alanine-D-glutamate-meso-2,6-diaminoheptanedioate-D-alanine + 1,6-anhydrous-N-Acetylmuramate in the cytosol. Anhydrous-N-Acetylmuramyl-tetrapeptide amidase, encoded by k141_71_354 or k141_79_282.
- 1,6-anhydrous-N-Acetylmuramyl-tetrapeptide + H2O => D-Alanine + 1,6-anhydrous-N-Acetylmuramyl-tripeptide in the cytosol. Anhydrous-N-Acetylmuramyl-tetrapeptide L,D-carboxypeptidase, encoded by k141_97_22.
- H2O + Two disacharide linked murein units, pentapeptide crosslinked tetrapeptide (A2pm->D-ala) (middle of chain) => Two linked disacharide pentapeptide and tetrapeptide murein units (uncrosslinked, middle of chain) in the periplasm. Murein D,D-endopeptidase (murein5px4p) (periplasm), encoded by k141_0_85 or k141_105_108 or k141_108_121 or k141_29_112 or k141_29_314 or k141_59_117 or k141_59_76.
- H2O + Three disacharide linked murein units (tetrapeptide crosslinked tetrapeptide (A2pm->D-ala) & tetrapeptide corsslinked tetrapeptide (A2pm->D-ala)) (middle of chain) => Three disacharide linked murein units (tetrapeptide crosslinked tetrapeptide (A2pm->D-ala), one uncrosslinked tetrapaptide) (middle of chain) in the periplasm. Murein D,D-endopeptidase (murein4px4px4p) (periplasm), encoded by k141_0_85 or k141_105_108 or k141_108_121 or k141_29_112 or k141_29_314 or k141_59_117 or k141_59_76.
- Three disacharide linked murein units (tetrapeptide crosslinked tetrapeptide (A2pm->D-ala), one uncrosslinked tetrapaptide) (middle of chain) => N-Acetyl-D-glucosamine(anhydrous)N-Acetylmuramyl-tetrapeptide + Two disacharide linked murein units, tetrapeptide corsslinked tetrapeptide (A2pm->D-ala) (middle of chain) in the periplasm. Murein lytic transglycosylase (murein4px4p4p) (periplasm), encoded by k141_46_24 or k141_71_183 or k141_71_355 or k141_71_470 or k141_79_168 or k141_81_71 or k141_94_111 or k141_97_23.
- H2O + Two disacharide linked murein units, tetrapeptide corsslinked tetrapeptide (A2pm->D-ala) (middle of chain) => Two linked disacharide tetrapeptide murein units (uncrosslinked, middle of chain) in the periplasm. Murein D,D-endopeptidase (murein4px4p) (periplasm), encoded by k141_0_85 or k141_105_108 or k141_108_121 or k141_29_112 or k141_29_314 or k141_59_117 or k141_59_76.
- Two linked disacharide tetrapeptide murein units (uncrosslinked, middle of chain) => 2 N-Acetyl-D-glucosamine(anhydrous)N-Acetylmuramyl-tetrapeptide in the periplasm. Murein lytic transglycosylase (murein4p4p) (periplasm), encoded by k141_46_24 or k141_71_183 or k141_71_355 or k141_71_470 or k141_79_168 or k141_81_71 or k141_94_111 or k141_97_23.
- H2O + Two disacharide linked murein units, tripeptide crosslinked tripeptide (A2pm->A2pm) (middle of chain) => Two linked disacharide tripeptide murein units (uncrosslinked, middle of chain) in the periplasm. Murein L,D-endopeptidase (murein3px3p) (periplasm), encoded by k141_105_108 or k141_29_112 or k141_29_205 or k141_94_43.
- Two linked disacharide tripeptide murein units (uncrosslinked, middle of chain) => 2 N-Acetyl-D-glucosamine(anhydrous)N-Acetylmuramyl-tripeptide in the periplasm. Murein lytic transglycosylase (murein3p3p) (periplasm), encoded by k141_46_24 or k141_71_183 or k141_71_355 or k141_71_470 or k141_79_168 or k141_81_71 or k141_94_111 or k141_97_23.
- H2O + Two disacharide linked murein units, pentapeptide corsslinked tripeptide (A2pm->A2pm) (middle of chain) => Two linked disacharide pentapeptide and tripeptide murein units (uncrosslinked, middle of chain) in the periplasm. Murein L,D-endopeptidase (murein5px3p) (periplasm), encoded by k141_105_108 or k141_29_112 or k141_29_205 or k141_94_43.

Genes: k141_59_71, k141_59_72, k141_59_73, k141_59_74, k141_97_156, k141_97_79, k141_97_80, k141_97_81, k141_97_82, k141_97_78, k141_97_22, k141_59_76, k141_81_93, k141_71_354, k141_79_282, k141_105_26, k141_23_16, k141_99_4, k141_108_94, k141_81_81, k141_108_61, k141_108_115, k141_17_6, k141_97_151, k141_29_329, k141_97_152, k141_109_12, k141_79_27, k141_88_65, k141_0_85, k141_105_108, k141_108_121, k141_29_112, k141_29_314, k141_59_117, k141_29_205, k141_94_43, k141_46_24, k141_71_183, k141_71_355, k141_71_470, k141_79_168, k141_81_71, k141_94_111, k141_97_23, k141_61_29